A KEGG organism pathway
Organism: Massilia violaceinigra (Prokaryotes > Bacteria > Betaproteobacteria > Massilia)
Projected from a reference pathway through KEGG orthologs, so not all of it need apply to this organism.
Only part of this genome's gene assignments is listed here.

## Reaction sequence 1
(1) Nitrate => Nitrite. Nitrite + Acceptor + H2O <=> Nitrate + Reduced acceptor (R00798, EC 1.7.99.-). Catalysed by nitrate reductase / nitrite oxidoreductase, beta subunit: narH (CR152_22685); assimilatory nitrate reductase catalytic subunit: CR152_20300; nitrate reductase gamma subunit: narI (CR152_22695). Alternatively: Nitrate + Hydroquinone <=> Nitrite + Quinone + H2O (R09497, EC 1.7.5.1). Catalysed by nitrate reductase / nitrite oxidoreductase, beta subunit: narH; nitrate reductase gamma subunit: narI.
(2) Nitrite => Ammonia. Ammonia + 3 NAD+ + 2 H2O <=> Nitrite + 3 NADH + 3 H+ (R00787, EC 1.7.1.15, 1.7.1.4). Catalysed by nitrite reductase (NADH) small subunit: nirD (CR152_20290); nitrite reductase [NAD(P)H] large subunit: CR152_20295.

## Further reactions
  Nitrite => Nitric oxide. Nitric oxide + H2O + Ferricytochrome c <=> Nitrite + Ferrocytochrome c + H+ (R00783, EC 1.7.2.1). Catalysed by nitrite reductase (NO-forming): nirK (CR152_22600).
  Nitrite => Nitric oxide. Nitric oxide + H2O + Oxidized azurin <=> Nitrite + Reduced azurin + H+ (R00785, EC 1.7.2.1). Catalysed by nitrite reductase (NO-forming): nirK.

This pathway is Nitrogen cycle - Massilia violaceinigra.
KEGG pathway mass01310
Class: Pathway map

This map is essentially the same as map00910 Nitrogen metabolism, but an emphasis here is how chemical compounds are transformed as a biogeochemical cycle and how different microorganisms are involved in specific transformation processes represented by KEGG module M numbers. They include: nitrogen fixation of converting atmospheric nitrogen to ammonia by diazotrophs, such as Rhizobium and Klebsiella, nitrification or oxidation of ammonia to nitrite and nitrate by denitrifying bacteria, such as Nitrosospira, denitrification or reduction of nitrate ultimately to molecular nitrogen by denitrifying bacteria, such as Pseudomonas, dissimilatory nitrate reduction from nitrate to ammonia by many bacteria including Enterobacteria, and annamox or anaerobic ammonium oxidation for conversion of nitrite and ammonium ion directly to molecular nitrogen by certain Planctomycetota. In the nitrogen cycle, eukaryotes are involved only in the energy-consuming assimilatory nitrate reduction. More details of organism groups responsible for each transformation step can be viewed from Taxonomy mapping.

## Modules complete in this genome
  Dissimilatory nitrate reduction, nitrate => ammonia (M00530)
